# Phenazine biosynthesis - Microbacterium sp. 1.5R
KEGG pathway micr00405
Organism: Microbacterium sp. 1.5R (Prokaryotes > Bacteria > Actinomycetota > Microbacterium)
Projected from a reference pathway through KEGG orthologs, so not all of it need apply to this organism.
Class: Metabolism > Biosynthesis of other secondary metabolites

[Reactions]
* Chorismate => 2-Amino-2-deoxyisochorismate. 2-Amino-2-deoxyisochorismate + L-Glutamate <=> Chorismate + L-Glutamine (R08956, EC 2.6.1.86). Catalysed by 2-amino-4-deoxychorismate synthase: BMW26_06855.
* 5-Methylphenazine-1-carboxylate => Pyocyanine. 5-Methylphenazine-1-carboxylate + NADH + Oxygen <=> Pyocyanine + NAD+ + CO2 + H2O (R11346, EC 1.14.13.218). Catalysed by 5-methylphenazine-1-carboxylate 1-monooxygenase: BMW26_14970.
* Phenazine-1-carboxylate => 1-Hydroxyphenazine. Phenazine-1-carboxylate + NADH + Oxygen + H+ <=> 1-Hydroxyphenazine + NAD+ + CO2 + H2O (R11578, EC 1.14.13.218). Catalysed by 5-methylphenazine-1-carboxylate 1-monooxygenase: BMW26_14970.
